One subsystem of Odoribacter_splanchnicus_1651_6_DSM_20712 (opencobra/cobratoolbox), a genome-scale metabolic model of Odoribacter splanchnicus: 15 reactions and 13 genes.

1. L-aspartate oxidase, EC 1.4.3.16, 1.4.3.2
   Water + O2 + L-aspartate(1-) → Ammonium + Hydrogen peroxide + Oxaloacetate  (cytosol)
   Genes: 709991.5.peg.864

2. L-aspartate oxidase, EC 1.5.99
   Fumarate + L-aspartate(1-) → proton + Iminoaspartate + Succinate  (cytosol)

3. quinolinate synthase, EC 2.5.1.72
   Dihydroxyacetone phosphate + Iminoaspartate → 2 Water + hydrogenphosphate + quinolinate(2-)  (cytosol)
   Genes: 709991.5.peg.867

4. nicotinate-nucleotide diphosphorylase (carboxylating), EC 2.4.2.19
   2 proton + 5-Phospho-alpha-D-ribose 1-diphosphate + quinolinate(2-) → carbon dioxide + Diphosphate + Nicotinate D-ribonucleotide  (cytosol)
   Genes: 709991.5.peg.865

5. nicotinate-nucleotide adenylyltransferase, EC 2.7.7.1, 2.7.7.18
   proton + ATP + Nicotinate D-ribonucleotide → Diphosphate + Deamino-NAD+  (cytosol)
   Genes: 709991.5.peg.2727

6. NAD synthase (nh3), EC 6.3.1.5, 6.3.5.1
   Ammonium + ATP + Deamino-NAD+ → proton + Nicotinamide adenine dinucleotide + AMP + Diphosphate  (cytosol)
   Genes: 709991.5.peg.2263

7. NAD synthase (glutamine-hydrolysing), EC 6.3.5.1
   Water + ATP + L-glutamine + Deamino-NAD+ → proton + L-glutamate(1-) + Nicotinamide adenine dinucleotide + AMP + Diphosphate  (cytosol)
   Genes: 709991.5.peg.2263

8. Nicotinate-nucleotide dimethylbenzimidazole phosphoribosyltransferase, EC 2.4.2.21
   Nicotinate D-ribonucleotide + 5,6-Dimethylbenzimidazole → proton + Nicotinate + N1-(5-Phospho-alpha-D-ribosyl)-5,6-dimethylbenzimidazole  (cytosol)
   Genes: 709991.5.peg.2635

9. NAPRTase, EC 2.4.2.11
   proton + 5-Phospho-alpha-D-ribose 1-diphosphate + Nicotinate → Diphosphate + Nicotinate D-ribonucleotide  (cytosol)
   Genes: 709991.5.peg.1149

10. Nicotinate D-ribonucleotide phosphohydrolase, EC 3.1.3.-, 3.1.3.5
   Water + Nicotinate D-ribonucleotide → hydrogenphosphate + Nicotinate D-ribonucleoside  (cytosol)
   Genes: 709991.5.peg.1303 or 709991.5.peg.3605 or 709991.5.peg.3516

11. nucleotide phosphatase, EC 2.4.2.1
   proton + Nicotinate + alpha-D-Ribose 1-phosphate ⇌ hydrogenphosphate + Nicotinate D-ribonucleoside  (cytosol)
   Genes: 709991.5.peg.2146 or 709991.5.peg.3304

12. L-aspartate oxidase, EC 1.4.3.16
   O2 + L-aspartate(1-) → proton + Hydrogen peroxide + Iminoaspartate  (cytosol)
   Genes: 709991.5.peg.864

13. NAD kinase, EC 2.7.1.23
   Nicotinamide adenine dinucleotide + ATP → Nicotinamide adenine dinucleotide phosphate + proton + ADP  (cytosol)
   Genes: 709991.5.peg.2293

14. NAD kinase (dTTP), EC 2.7.1.23
   Nicotinamide adenine dinucleotide + dTTP → Nicotinamide adenine dinucleotide phosphate + proton + dTDP  (cytosol)
   Genes: 709991.5.peg.2293

15. purine-nucleoside phosphorylase, EC 2.4.2, 2.4.2.1
   hydrogenphosphate + N-Ribosylnicotinamide ⇌ proton + alpha-D-Ribose 1-phosphate + Nicotinamide  (cytosol)
   Genes: 709991.5.peg.2146 or 709991.5.peg.3304

Genes: 709991.5.peg.864, 709991.5.peg.2293, 709991.5.peg.2263, 709991.5.peg.1149, 709991.5.peg.2727, 709991.5.peg.2635, 709991.5.peg.865, 709991.5.peg.2146, 709991.5.peg.3304, 709991.5.peg.1303, 709991.5.peg.3605, 709991.5.peg.3516, 709991.5.peg.867

Subsystem: NAD metabolism